Pathway: Vitamin B6 metabolism - Lactococcus lactis subsp. lactis CV56
KEGG pathway llt00750
Organism: Lactococcus lactis subsp. lactis CV56 (Prokaryotes > Bacteria > Bacilli > Lactococcus)
Projected from a reference pathway through KEGG orthologs, so not all of it need apply to this organism.
Class: Metabolism > Metabolism of cofactors and vitamins

## Reactions
* 2-Oxo-3-hydroxy-4-phosphobutanoate <=> O-Phospho-4-hydroxy-L-threonine. O-Phospho-4-hydroxy-L-threonine + 2-Oxoglutarate <=> 2-Oxo-3-hydroxy-4-phosphobutanoate + L-Glutamate (R05085, EC 2.6.1.52). Catalysed by phosphoserine aminotransferase: serC (CVCAS_0513).
* O-Phospho-4-hydroxy-L-threonine => 4-Hydroxy-L-threonine. O-Phospho-4-hydroxy-L-threonine + H2O <=> 4-Hydroxy-L-threonine + Orthophosphate (R05086, EC 4.2.3.1). Catalysed by threonine synthase: thrC (CVCAS_2087).
* Pyridoxal => Pyridoxal phosphate. ATP + Pyridoxal <=> ADP + Pyridoxal phosphate (R00174, EC 2.7.1.35). Catalysed by pyridoxine kinase: thiD2 (CVCAS_0421).
* Pyridoxine => Pyridoxine phosphate. ATP + Pyridoxine <=> ADP + Pyridoxine phosphate (R01909, EC 2.7.1.35). Catalysed by pyridoxine kinase: thiD2.
* Pyridoxamine => Pyridoxamine phosphate. ATP + Pyridoxamine <=> ADP + Pyridoxamine phosphate (R02493, EC 2.7.1.35). Catalysed by pyridoxine kinase: thiD2.
